One subsystem of Generated by homology with MetaCyc database (JunGeng/Microbiota-D3), a genome-scale metabolic model of Ruminococcus sp. 5: 5 reactions and 7 genes.

1. maltodextrin phosphorylase, EC 2.4.1.1
   maltotetraose + phosphate -> alpha-D-glucopyranose 1-phosphate + maltotriose  (system)
   Genes: WP_008707059.1
   Rhea 29691

2. phosphoglucomutase;alpha-phosphoglucomutase, EC 5.4.2.2
   alpha-D-glucopyranose 1-phosphate <-> D-glucose-6-phosphate  (system)
   Genes: WP_008707777.1 or WP_020993812.1
   Rhea 23539; KEGG R00959

3. maltodextrin glucosidase, EC 3.2.1.20
   maltotriose + H2O -> D-Glucose + Maltose  (system)
   Genes: WP_020993435.1
   Rhea 27971; KEGG R05196

4. glucokinase;alpha-D-glucopyranose 6-kinase;ATP:D-glucose 6-phosphotransferase;hexokinase, EC 2.7.1.1, 2.7.1.2
   ATP + D-Glucose -> ADP + D-glucose-6-phosphate + H+  (system)
   Genes: WP_008705887.1 or WP_008707079.1
   Rhea 17825; KEGG R01786, R00299

5. amylomaltase;maltotriose alpha-1,4-glucanotransferase;maltotriose 4-alpha-glucanotransferase;maltotriose alpha-1,4-D-glucanotransferase, EC 2.4.1.25
   D-Glucose + maltotetraose <-> Maltose + maltotriose  (system)
   Genes: WP_008706270.1

Subsystem: glycogen degradation I